One subsystem of Enterococcus faecalis ATCC 29212 (maitevs/proyecto_redes), a genome-scale metabolic model of Enterococcus faecalis ATCC 29212: 11 reactions and 1 gene.
The model file names no subsystems; reactions are grouped by the subsystem or pathway that their identifiers have in BiGG, VMH, KEGG or MetaCyc, so a group may be only a fragment of its pathway.

1. Cytidine kinase (dCTP:Cytidine)
   Cytidine + DCTP -> CMP + DCDP + H+  (cytosol)
   Genes: BQ6123_RS05930

2. Cytidine kinase (dUTP:Cytidine)
   Cytidine + DUTP -> CMP + DUDP + H+  (cytosol)
   Genes: BQ6123_RS05930

3. Cytidine kinase (dATP:Cytidine)
   Cytidine + DATP -> CMP + DADP + H+  (cytosol)
   Genes: BQ6123_RS05930

4. Cytidine kinase (dGTP:Cytidine)
   Cytidine + DGTP -> CMP + DGDP + H+  (cytosol)
   Genes: BQ6123_RS05930

5. Cytidine kinase (dTTP:Cytidine)
   Cytidine + DTTP -> CMP + DTDP + H+  (cytosol)
   Genes: BQ6123_RS05930

6. Uridine kinase (UTP:Uridine)
   Uridine + UTP -> H+ + UDP + UMP  (cytosol)
   Genes: BQ6123_RS05930

7. Uridine kinase (dCTP:Uridine)
   DCTP + Uridine -> DCDP + H+ + UMP  (cytosol)
   Genes: BQ6123_RS05930

8. Uridine kinase (dUTP:Uridine)
   DUTP + Uridine -> DUDP + H+ + UMP  (cytosol)
   Genes: BQ6123_RS05930

9. Uridine kinase (dATP:Uridine)
   DATP + Uridine -> DADP + H+ + UMP  (cytosol)
   Genes: BQ6123_RS05930

10. Uridine kinase (dGTP:Uridine)
   DGTP + Uridine -> DGDP + H+ + UMP  (cytosol)
   Genes: BQ6123_RS05930

11. Uridine kinase (dTTP:Uridine)
   DTTP + Uridine -> DTDP + H+ + UMP  (cytosol)
   Genes: BQ6123_RS05930

Subsystem: Pyrimidine synthesis